Cholesterol degradation in an organism or community that the file does not name
Subsystem of model_exact_candidate (BT287/gem_fork), a genome-scale metabolic model of an organism or community that the file does not name. It holds 7 reactions and 8 genes.

1. MNXR19061 (CYP1)
   Cholest-4-en-3-one + H+ + NADH + O2 → H2O + 26-Hydroxycholest-4-en-3-one + NAD+  (cytosol)
   Genes: ogc_2981 or ogc_6221 or ogc_13736 or ogc_13759 or ogc_2981 or ogc_6221

2. CYP2
   26-Hydroxycholest-4-en-3-one + NAD+ → H+ + NADH + 26-Oxocholest-4-en-3-one  (cytosol)
   Genes: ogc_2981 or ogc_6221 or ogc_13736 or ogc_13759 or ogc_2981 or ogc_6221

3. CYP3
   H+ + NADH + O2 + 26-Oxocholest-4-en-3-one → 26-Carboxycholest-4-en-3-one + H2O + NAD+  (cytosol)
   Genes: ogc_2981 or ogc_6221 or ogc_13736 or ogc_13759 or ogc_2981 or ogc_6221

4. FADB2
   CoA-24-hydroxy-cholest-4-en-3-one C8 side chain + NAD+ → H+ + NADH + CoA-24-one-cholest-4-en-3-one C8 side chain  (cytosol)
   Genes: ogc_148

5. MNXR76950 (FADE51)
   CoA + CoA-24-one-cholest-4-en-3-one C8 side chain → CoA-cholest-4-en-3-one C5 side chain + Propanoyl-CoA  (cytosol)
   Genes: ogc_1835 or ogc_2716 or ogc_11058

6. FADB3
   CoA-22-hydroxy-cholest-4-en-3-one C5 side chain + NAD+ → H+ + NADH + CoA-22-one-cholest-4-en-3-one C5 side chain  (cytosol)
   Genes: ogc_148

7. MNXR22325 (FADE52)
   CoA + CoA-22-one-cholest-4-en-3-one C5 side chain → Acetyl-CoA + CoA-cholest-4-en-3-one C3 side chain  (cytosol)
   Genes: ogc_1835 or ogc_2716 or ogc_11058